Lysine biosynthesis in an organism or community that the file does not name
Subsystem of Ethanoligenens_0 (cgj-tang/MAMBO_MCMC_run), a genome-scale metabolic model of an organism or community that the file does not name. It holds 9 reactions and 9 genes.
The model file names no subsystems; reactions are grouped by the subsystem or pathway that their identifiers have in BiGG, VMH, KEGG or MetaCyc, so a group may be only a fragment of its pathway.

1. N6-Acetyl-LL-2,6-diaminoheptanedioate amidohydrolase (rxn01972_c0), EC 3.5.1.47
   H2O + N-acetyl-LL-2,6-diaminopimelate ⇌ Acetate + LL-2,6-Diaminopimelate  (cytosol_0)
   Genes: kb|g.2855.peg.1643

2. LL-2,6-Diaminoheptanedioate 2-epimerase (rxn01974_c0), EC 5.1.1.7
   LL-2,6-Diaminopimelate ⇌ meso-2,6-Diaminopimelate  (cytosol_0)
   Genes: kb|g.2855.peg.1344

3. UDP-N-acetylmuramoyl-L-alanyl-D-glutamate:meso-2,6- (rxn02011_c0), EC 6.3.2.13
   ATP + meso-2,6-Diaminopimelate + UDP-N-acetylmuramoyl-L-alanyl-D-glutamate → ADP + Phosphate + H+ + UDP-N-acetylmuramoyl-L-alanyl-D-gamma-glutamyl-meso-2-6-diaminopimelate  (cytosol_0)
   Genes: kb|g.2855.peg.153

4. UDP-N-acetylmuramoyl-L-alanyl-D-glutamyl-meso-2,6- (rxn03164_c0), EC 6.3.2.10, 6.3.2.15
   ATP + Ala-Ala + UDP-N-acetylmuramoyl-L-alanyl-D-gamma-glutamyl-meso-2-6-diaminopimelate → ADP + Phosphate + H+ + UDP-N-acetylmuramoyl-L-alanyl-D-glutamyl-6-carboxy-L-lysyl-D-alanyl- D-alanine  (cytosol_0)
   Genes: kb|g.2855.peg.740

5. meso-2,6-Diaminoheptanedioate carboxy-lyase (rxn00313_c0), EC 4.1.1.20
   H+ + meso-2,6-Diaminopimelate → CO2 + L-Lysine  (cytosol_0)
   Genes: kb|g.2855.peg.1416

6. LL-2,6-diaminoheptanedioate:2-oxoglutarate aminotransferase (rxn07441_c0), EC 2.6.1.83
   2-Oxoglutarate + LL-2,6-Diaminopimelate ⇌ H2O + L-Glutamate + H+ + tetrahydrodipicolinate  (cytosol_0)
   Genes: kb|g.2855.peg.1230

7. 2,3,4,5-Tetrahydrodipicolinate:NADP+ oxidoreductase (rxn02929_c0), EC 1.3.1.26
   NADP + tetrahydrodipicolinate ⇌ NADPH + H+ + Dihydrodipicolinate  (cytosol_0)
   Genes: kb|g.2855.peg.718

8. 2-Hydroxybutane-1,2,4-tricarboxylate 2-oxoglutarate-lyase (rxn00202_c0), EC 2.3.3.14, 4.1.3.21
   H2O + Acetyl-CoA + 2-Oxoglutarate → CoA + H+ + Homocitrate  (cytosol_0)
   Genes: (kb|g.2855.peg.2812) or (kb|g.2855.peg.2643)

9. rxn03012 (rxn03012_c0), EC 3.5.99.-
   L-2-Amino-6-oxopimelate → H2O + H+ + tetrahydrodipicolinate  (cytosol_0)
   Genes: unknown gene

Genes: kb|g.2855.peg.740, kb|g.2855.peg.1344, kb|g.2855.peg.1230, kb|g.2855.peg.153, kb|g.2855.peg.1416, kb|g.2855.peg.1643, kb|g.2855.peg.2812, kb|g.2855.peg.2643, kb|g.2855.peg.718